1637511.0 (lanl/friendlyNets): Streptomycin biosynthesis
Organism: Bacteroides sp. N54.MGS-20
6 reactions and 16 genes.
The model file names no subsystems; reactions are grouped by the subsystem or pathway that their identifiers have in BiGG, VMH, KEGG or MetaCyc, so a group may be only a fragment of its pathway.

- Glucose-1-phosphate + TTP => PPi + dTDPglucose in the cytosol. dTTP:alpha-D-glucose-1-phosphate thymidylyltransferase (EC 2.7.7.24), encoded by WP_005781220.1 or WP_122141592.1 or WP_122142435.1 or WP_122141699.1 or WP_005808173.1.
- dTDPglucose => H2O + dTDP-4-oxo-6-deoxy-D-glucose in the cytosol. dTDPglucose 4,6-hydro-lyase (EC 4.2.1.46), encoded by WP_005821615.1.
- dTDP-4-oxo-6-deoxy-D-glucose <=> dTDP-4-oxo-L-rhamnose in the cytosol. dTDP-4-dehydro-6-deoxy-D-glucose 3,5-epimerase (EC 5.1.3.13), encoded by WP_005777775.1 or WP_014298567.1 or WP_122141700.1 or WP_022011491.1 or WP_005808170.1.
- NADP + dTDP-rhamnose <=> NADPH + H+ + dTDP-4-oxo-L-rhamnose in the cytosol. dTDP-6-deoxy-L-mannose:NADP+ 4-oxidoreductase (EC 1.1.1.133), encoded by WP_032536057.1 or WP_022011862.1 or WP_122141923.1.
- Inositol 3-phosphate + H2O => Phosphate + L-Inositol in the cytosol. 1D-myo-Inositol 3-phosphate phosphohydrolase (EC 3.1.3.25), encoded by WP_032530295.1.
- ATP + D-Glucose => D-glucose-6-phosphate + ADP + H+ in the cytosol. ATP:D-glucose 6-phosphotransferase (EC 2.7.1.1, 2.7.1.2), encoded by WP_122142176.1.

Genes: WP_005777775.1, WP_014298567.1, WP_122141700.1, WP_022011491.1, WP_005808170.1, WP_005821615.1, WP_005781220.1, WP_122141592.1, WP_122142435.1, WP_122141699.1, WP_005808173.1, WP_032530295.1, WP_122142176.1, WP_032536057.1, WP_022011862.1, WP_122141923.1